reduced_model_S35 (LewisLabUCSD/iCHO3K): genome-scale metabolic model of an organism or community that the file does not name
File reduced_model_S35.mat in the GitHub repository LewisLabUCSD/iCHO3K.

The model has 5392 reactions, 3628 metabolites and 2481 genes. Metabolites by compartment: cytosol 1255, mitochondrion 711, endoplasmic reticulum 423, extracellular space 412, peroxisome 359, lysosome 226, Golgi apparatus 165, nucleus 76, mitochondrial intermembrane space 1.

Subsystems (reactions, genes):
- FATTY ACID METABOLISM: 1377, 131
- TRANSPORT, EXTRACELLULAR: 938, 202
- TRANSPORT, MITOCHONDRIAL: 323, 73
- EXTRACELLULAR EXCHANGE: 228, 0
- CHOLESTEROL METABOLISM: 191, 34
- NUCLEOTIDE METABOLISM: 180, 163
- TRANSPORT, ENDOPLASMIC RETICULAR: 130, 39
- UNASSIGNED: 115, 530
- EXCHANGE/DEMAND/SINK: 103, 33
- GLYCEROPHOSPHOLIPID METABOLISM: 81, 120
- KERATAN SULFATE METABOLISM: 75, 12
- BILE ACID SYNTHESIS: 74, 50
- SPHINGOLIPID METABOLISM: 70, 114
- TRANSPORT, LYSOSOMAL: 69, 36
- TRANSPORT, PEROXISOMAL: 65, 27
- TRANSPORT, GOLGI APPARATUS: 55, 43
- EICOSANOID METABOLISM: 52, 44
- INOSITOL PHOSPHATE METABOLISM: 51, 103
- FOLATE METABOLISM: 48, 12
- CHONDROITIN SULFATE DEGRADATION: 44, 13
- CHONDROITIN SYNTHESIS: 44, 40
- GLYCOLYSIS/GLUCONEOGENESIS: 42, 86
- GLYCOSPHINGOLIPID METABOLISM: 42, 59
- TRYPTOPHAN METABOLISM: 40, 50
- TRANSPORT, NUCLEAR: 39, 3
- TYROSINE METABOLISM: 38, 43
- PYRIMIDINE METABOLISM: 33, 33
- UREA CYCLE: 32, 32
- PURINE METABOLISM: 32, 33
- PENTOSE PHOSPHATE PATHWAY: 31, 30
- NAD METABOLISM: 30, 47
- VALINE, LEUCINE, AND ISOLEUCINE METABOLISM: 30, 39
- N-GLYCAN METABOLISM: 29, 29
- ARGININE AND PROLINE METABOLISM: 28, 29
- O-GLYCAN SYNTHESIS: 27, 60
- HEPARAN SULFATE DEGRADATION: 27, 8
- STEROID METABOLISM: 27, 29
- AMINOSUGAR METABOLISM: 24, 25
- KERATAN SULFATE SYNTHESIS: 22, 22
- METHIONINE AND CYSTEINE METABOLISM: 21, 25
- PYRUVATE METABOLISM: 21, 33
- PHOSPHATIDYLINOSITOL PHOSPHATE METABOLISM: 21, 25
- GLYCINE, SERINE, ALANINE AND THREONINE METABOLISM: 20, 24
- UBIQUINONE AND OTHER TERPENOID-QUINONE SYNTHESIS: 20, 7
- LYSINE METABOLISM: 20, 48
- CITRIC ACID CYCLE: 19, 27
- FRUCTOSE AND MANNOSE METABOLISM: 19, 25
- COA METABOLISM: 19, 13
- ANDROGEN AND ESTROGEN SYNTHESIS AND METABOLISM: 19, 33
- GLUTATHIONE METABOLISM: 17, 20
- TETRAHYDROBIOPTERIN METABOLISM: 16, 9
- PORPHYRIN METABOLISM: 15, 15
- VITAMIN A METABOLISM: 14, 27
- PHENYLALANINE METABOLISM: 12, 35
- ARACHIDONIC ACID METABOLISM: 12, 16
- GLYOXYLATE AND DICARBOXYLATE METABOLISM: 10, 30
- GLYCEROLIPID METABOLISM: 10, 20
- GALACTOSE METABOLISM: 10, 17
- ALANINE AND ASPARTATE METABOLISM: 9, 9
- BETA-ALANINE METABOLISM: 9, 23
- BLOOD GROUP SYNTHESIS: 9, 12
- STARCH AND SUCROSE METABOLISM: 9, 12
- PROPANOATE METABOLISM: 9, 17
- CYTOCHROME METABOLISM: 9, 21
- GLUTAMATE METABOLISM: 8, 11
- VITAMIN B6 METABOLISM: 8, 5
- INTRACELLULAR DEMAND: 8, 0
- HISTIDINE METABOLISM: 7, 16
- PROTEIN ASSEMBLY: 7, 20
- BIOMASS: 6, 97
- SQUALENE AND CHOLESTEROL SYNTHESIS: 6, 7
- TAURINE AND HYPOTAURINE METABOLISM: 6, 6
- GLYCOSYLPHOSPHATIDYLINOSITOL-ANCHOR BIOSYNTHESIS: 6, 6
- C5-BRANCHED DIBASIC ACID METABOLISM: 6, 4
- ROS DETOXIFICATION: 6, 3
- THIAMINE METABOLISM: 5, 2
- BUTANOATE METABOLISM: 5, 10
- HYALURONAN METABOLISM: 5, 9
- PROTEIN DEGRADATION: 5, 1
- INTRACELLULAR SOURCE/SINK: 5, 0
- OXIDATIVE PHOSPHORYLATION: 4, 43
- SELENOAMINO ACID METABOLISM: 4, 3
- PROTEIN MODIFICATION: 3, 199
- VITAMIN B2 METABOLISM: 3, 3
- NUCLEOTIDE SALVAGE PATHWAY: 3, 2
- CARNITINE SHUTTLE: 3, 2
- R GROUP SYNTHESIS: 3, 0
- D-ALANINE METABOLISM: 3, 3
- GLYCAN AND GLYCOSAMINOGLYCAN METABOLISM: 2, 4
- ASCORBATE AND ALDARATE METABOLISM: 2, 3
- VITAMIN D METABOLISM: 2, 3
- METHIONINE METABOLISM: 1, 3
- PENTOSE AND GLUCURONATE INTERCONVERSIONS: 1, 2
- LIMONENE AND PINENE DEGRADATION: 1, 4
- AMINO ACID DERIVATIVE: 1, 3
- CYSTEINE METABOLISM: 1, 1
- FATTY ACID OXIDATION: 1, 3

Biomass reaction biomass function of CHO non-producing cell line: 29.8303 atp c10h12n5o13p3 [cytosol] + 29.8303 h2o [cytosol] + 0.0954 DNA [nucleus] + 0.025686 glycogen, structure 2 (glycogenin-1,6-{7[1,4-glc], 4[1,4-glc]}) [cytosol] + 4.8676 Biomass Protein [cytosol] + rna (biomass) [cytosol] + 0.195325 Biomass Lipids [cytosol] => 29.8303 proton [cytosol] + 29.8303 phosphate [cytosol] + 29.8303 adp c10h12n5o10p2 [cytosol]